Reactions with no subsystem in an organism or community that the file does not name (part 7 of 7)
Subsystem of Model Exported from COBRA Toolbox (pwendering/COMMIT), a genome-scale metabolic model of an organism or community that the file does not name. It holds 1587 reactions and 803 genes.

reaction | equation | compartment | EC | gene rule | PMID
MNXR100816_c | H2O + L-Isoleucine + NAD+ <-> H+ + NADH + Ammonium + R 2 Oxo 3 methylpentanoate | cytosol | - | Soil802|Soil802.peg.1523 | -
MNXR102303_c | 2 H+ + NADH + 1-Pyrroline-5-carboxylate -> L-Proline + NAD+ | cytosol | - | Soil802|Soil802.peg.3990 | -
MNXR115703_c | 2 H+ + anthraniloyl-CoA + O2 + 2 NAD(P)H -> 2-amino-5-oxocyclohex-1-enecarboxyl-CoA + H2O + 2 NAD(P)+ | cytosol | - | Soil802|Soil802.peg.1174 | -
MNXR108578_c | 2 H+ + 2 NADH + anthraniloyl-CoA + O2 <-> 2-amino-5-oxocyclohex-1-enecarboxyl-CoA + H2O + 2 NAD+ | cytosol | - | Soil802|Soil802.peg.1174 | -
MNXR108579_c | 2 H+ + anthraniloyl-CoA + O2 + 2 NADPH <-> 2-amino-5-oxocyclohex-1-enecarboxyl-CoA + H2O + 2 NADP+ | cytosol | - | Soil802|Soil802.peg.1174 | -
MNXR108543_c | L-RHAMNOFURANOSE + NAD+ <-> H+ + NADH + L-rhamnono-1,4-lactone | cytosol | - | Soil802|Soil802.peg.3260 | -
MNXR105162_c | Uridine + ATP -> H+ + ADP + UMP | cytosol | - | Soil802|Soil802.peg.889 | -
MNXR105163_c | Uridine + GTP -> H+ + GDP + UMP | cytosol | - | Soil802|Soil802.peg.889 | -
MNXR95377_c | H2O + N2-Acetyl-L-ornithine -> Acetate + Ornithine | cytosol | - | Soil802|Soil802.peg.3949 | -
MNXR138013_c | CoA + H2O -> 2 H+ + Adenosine 3',5'-bisphosphate + Pantetheine 4'-phosphate | cytosol | - | Soil802|Soil802.peg.1167 | -
MNXR95450_c | AMP + ATP <-> 2 ADP | cytosol | - | Soil802|Soil802.peg.3594 | -
MNXR95452_c | AMP + GTP <-> GDP + ADP | cytosol | - | Soil802|Soil802.peg.3594 | -
MNXR95528_c | H2O + N-Acetyl-D-glucosamine 6-phosphate -> Acetate + D-Glucosamine 6-phosphate | cytosol | - | Soil802|Soil802.peg.1952 | -
MNXR95708_c | Methanol + NAD+ <-> H+ + NADH + Formaldehyde | cytosol | - | - | -
MNXR95751_c | H2O + NAD+ + Propanal -> 2 H+ + NADH + Propionate (n-C3:0) | cytosol | - | Soil802|Soil802.peg.2486 | -
MNXR95754_c | H2O + NADP+ + Propanal -> 2 H+ + Propionate (n-C3:0) + NADPH | cytosol | - | Soil802|Soil802.peg.1102 | -
MNXR95858_c | H+ + 2 ATP -> P1,P4-Bis(5'-adenosyl) tetraphosphate + Diphosphate | cytosol | - | Soil802|Soil802.peg.4028 | -
MNXR96056_e | L-Asparagine + H2O -> Ammonium + L-Aspartate | extracellular space | - | - | -
MNXR96130_c | H+ + H2O + ATP -> Ammonium + ITP | cytosol | - | none (spontaneous) | -
MNXR94997_c | 2-Hydroxy-5-carboxymethylmuconate-Semialdehyde + H2O + NAD+ -> 2 H+ + NADH + 5-Carboxymethyl-2-hydroxymuconate | cytosol | - | Soil802|Soil802.peg.1960 or Soil802|Soil802.peg.3763 | -
MNXR108878_c | 2-Hydroxy-5-carboxymethylmuconate-Semialdehyde + H2O + NADP+ <-> H+ + 5-Carboxymethyl-2-hydroxymuconate + NADPH | cytosol | - | Soil802|Soil802.peg.3711 | -
MNXR96827_c | Carbon monoxide + H2O + 2 Ferredoxin (oxidized) 2[4Fe-4S] -> 2 H+ + CO2 + 2 Ferredoxin (reduced) 2[4Fe-4S] | cytosol | - | Soil802|Soil802.peg.2548 and Soil802|Soil802.peg.3663 and Soil802|Soil802.peg.3664 | -
MNXR126297_c | H2O + GTP -> Diphosphate + Cyclic pyranopterin monophosphate | cytosol | - | Soil802|Soil802.peg.1830 or (Soil802|Soil802.peg.1830 and Soil802|Soil802.peg.581) | -
MNXR97100_c | ATP + 1,2-Diacyl-sn-glycerol (dioctadec-11-enoyl, n-C18:1) -> H+ + ADP + 1,2-dioctadec-11-enoyl-sn-glycerol 3-phosphate | cytosol | - | Soil802|Soil802.peg.1319 | -
MNXR97353_c | 2 GTP -> 2 Diphosphate + Cyclic diguanosine monophosphate | cytosol | - | Soil802|Soil802.peg.1286 or Soil802|Soil802.peg.1420 or Soil802|Soil802.peg.2001 or Soil802|Soil802.peg.2375 or Soil802|Soil802.peg.356 or Soil802|Soil802.peg.3865 or Soil802|Soil802.peg.805 | -
MNXR96524_c | H2O + Cyclic diguanosine monophosphate -> H+ + 5-Phosphoguanylyl(3->5)guanosine | cytosol | - | Soil802|Soil802.peg.1737 or Soil802|Soil802.peg.1889 or Soil802|Soil802.peg.2001 or Soil802|Soil802.peg.215 | -
MNXR101036_c | H2O + 5-Phosphoguanylyl(3->5)guanosine -> H+ + 2 GMP | cytosol | - | - | -
MNXR97426_c | (S)-Dihydroorotate + O2 -> Hydrogen peroxide + Orotate | cytosol | - | Soil802|Soil802.peg.2898 | -
MNXR99130_c | H2O + Tetradecenoyl-CoA (n-C14:1CoA) -> H+ + CoA + Tetradecenoate (n-C14:1) | cytosol | - | Soil802|Soil802.peg.3251 | -
MNXR99471_c | Fe2+ + Protoporphyrin -> 2 H+ + Protoheme | cytosol | - | Soil802|Soil802.peg.257 | -
MNXR99473_c | H2O + Formyl-CoA -> H+ + CoA + Formate | cytosol | - | Soil802|Soil802.peg.3251 | -
MNXR99561_e | 4 H+ + 4 Fe2+ + O2 -> 4 Fe3+ + 2 H2O | extracellular space | - | - | -
MNXR99652_c | D-Fructose 1-phosphate + ATP -> H+ + D-Fructose 1,6-bisphosphate + ADP | cytosol | - | Soil802|Soil802.peg.1959 | -
MNXR138346_c | H2O + D-Fructose 1,6-bisphosphate -> Phosphate + D-Fructose 6-phosphate | cytosol | - | Soil802|Soil802.peg.1870 or Soil802|Soil802.peg.3565 | -
MNXR100353_c | (R)-S-Lactoylglutathione + H2O -> H+ + D-Lactate + Reduced glutathione | cytosol | - | Soil802|Soil802.peg.1023 or Soil802|Soil802.peg.424 | -
MNXR100413_c | H2O + Glycerophosphoglycerol -> H+ + Glycerol 3-phosphate + Glycerol | cytosol | - | Soil802|Soil802.peg.2787 | -
MNXR138491_c | H2O + GTP -> H+ + Formate + 2-Amino-4-hydroxy-6-(erythro-1,2,3-trihydroxypropyl)dihydropteridine triphosphate | cytosol | - | Soil802|Soil802.peg.1303 | -
MNXR138250_c | H2O + 2-Amino-4-hydroxy-6-(erythro-1,2,3-trihydroxypropyl)dihydropteridine triphosphate -> H+ + Diphosphate + Dihydroneopterin monophosphate | cytosol | - | Soil802|Soil802.peg.199 or Soil802|Soil802.peg.2609 or Soil802|Soil802.peg.3246 or Soil802|Soil802.peg.3527 or Soil802|Soil802.peg.3553 | -
MNXR126238_c | Dihydroneopterin monophosphate + H2O -> Dihydroneopterin + Phosphate | cytosol | - | Soil802|Soil802.peg.204 or Soil802|Soil802.peg.3246 or Soil802|Soil802.peg.833 | -
MNXR138235_c | Dihydroneopterin -> 2 Amino 4 hydroxy 6 hydroxymethyl 7 8 dihydropteridine + Glycolaldehyde | cytosol | - | Soil802|Soil802.peg.1306 | -
MNXR138523_c | 2 Amino 4 hydroxy 6 hydroxymethyl 7 8 dihydropteridine + ATP -> H+ + AMP + 2 Amino 4 hydroxy 6 hydroxymethyl 7 8 dihydropteridine diphosphate C7H8N5O8P2 | cytosol | - | Soil802|Soil802.peg.1306 | -
MNXR141999_c | ATP + 6 hydroxymethyl dihydropterin <-> H+ + AMP + 2 Amino 4 hydroxy 6 hydroxymethyl 7 8 dihydropteridine diphosphate C7H8N5O8P2 | cytosol | - | Soil802|Soil802.peg.1306 | -
MNXR100060_c | H2O + Glycolaldehyde + NAD+ -> 2 H+ + NADH + Glycolate | cytosol | - | Soil802|Soil802.peg.2486 or Soil802|Soil802.peg.3850 | -
MNXR125603_c | Dihydroneopterin -> Glycolaldehyde + 6 hydroxymethyl dihydropterin | cytosol | - | Soil802|Soil802.peg.1306 | -
MNXR100694_c | ATP + 6 hydroxymethyl dihydropterin -> H+ + (7,8-dihydropterin-6-yl)methyl diphosphate + AMP | cytosol | - | Soil802|Soil802.peg.1305 or Soil802|Soil802.peg.1306 | -
MNXR100454_c | 3 H2O + GTP -> 2 H+ + Diphosphate + Formate + 2 5 Diamino 6 hydroxy 4 5 phosphoribosylamino pyrimidine | cytosol | - | Soil802|Soil802.peg.2880 or Soil802|Soil802.peg.3382 | -
MNXR97430_c | H+ + H2O + 2 5 Diamino 6 hydroxy 4 5 phosphoribosylamino pyrimidine -> Ammonium + 5-Amino-6-(5'-phosphoribosylamino)uracil | cytosol | - | Soil802|Soil802.peg.2883 | -
MNXR95898_c | H+ + 5-Amino-6-(5'-phosphoribosylamino)uracil + NADPH -> 5-Amino-6-(5'-phosphoribitylamino)uracil + NADP+ | cytosol | - | Soil802|Soil802.peg.301 | -
MNXR96145_c | 5-Amino-6-(5'-phosphoribitylamino)uracil + H2O -> 4-(1-D-Ribitylamino)-5-aminouracil + Phosphate | cytosol | - | - | -
MNXR100455_c | 3 H2O + GTP -> 2 H+ + Diphosphate + Formate + 2,5-Diamino-6-(ribosylamino)-4-(3H)-pyrimidinone 5'-phosphate | cytosol | - | Soil802|Soil802.peg.3382 | -
MNXR97435_c | H+ + H2O + 2,5-Diamino-6-(ribosylamino)-4-(3H)-pyrimidinone 5'-phosphate -> Ammonium + 5-Amino-6-(5'-phosphoribosylamino)uracil | cytosol | - | Soil802|Soil802.peg.2883 | -
MNXR100458_c | 2 H2O + GTP -> 2 H+ + GMP + 2 Phosphate | cytosol | - | Soil802|Soil802.peg.420 | -
MNXR100459_c | H+ + H2O + GTP -> Ammonium + XTP | cytosol | - | none (spontaneous) | -
MNXR138659_c | XTP + H2O -> H+ + Diphosphate + Xanthosine 5'-phosphate | cytosol | - | Soil802|Soil802.peg.3335 | -
MNXR102051_c | XTP + H2O -> H+ + Diphosphate + XMP | cytosol | - | Soil802|Soil802.peg.3335 | -
MNXR100546_c_2 | (S)-3-Hydroxydodecanoyl-CoA + NAD+ -> H+ + NADH + 3-Oxododecanoyl-CoA | cytosol | - | Soil802|Soil802.peg.1708 or Soil802|Soil802.peg.288 | -
MNXR95199_c_2 | CoA + 3-Oxododecanoyl-CoA -> Decanoyl-CoA (n-C10:0CoA) + Acetyl-CoA | cytosol | - | Soil802|Soil802.peg.2704 or Soil802|Soil802.peg.3839 or Soil802|Soil802.peg.388 | -
MNXR95298_c | Decanoyl-CoA (n-C10:0CoA) + FAD <-> FADH2 + Trans-Dec-2-enoyl-CoA | cytosol | - | Soil802|Soil802.peg.1375 or Soil802|Soil802.peg.2441 or Soil802|Soil802.peg.305 or Soil802|Soil802.peg.3484 | -
MNXR95312_c | Decanoyl CoA + NAD+ <-> H+ + NADH + Trans-Dec-2-enoyl-CoA | cytosol | - | Soil802|Soil802.peg.1709 or Soil802|Soil802.peg.2441 | -
MNXR97889_c | H2O + Trans-Dec-2-enoyl-CoA -> (S)-3-Hydroxydecanoyl-CoA | cytosol | - | Soil802|Soil802.peg.1964 or Soil802|Soil802.peg.288 or Soil802|Soil802.peg.3837 or Soil802|Soil802.peg.3831 or Soil802|Soil802.peg.2450 or Soil802|Soil802.peg.2277 | -
MNXR100545_c_2 | (S)-3-Hydroxydecanoyl-CoA + NAD+ -> H+ + NADH + 3-Oxodecanoyl-CoA | cytosol | - | Soil802|Soil802.peg.1708 or Soil802|Soil802.peg.288 | -
MNXR95198_c_2 | CoA + 3-Oxodecanoyl-CoA -> Acetyl-CoA + Octanoyl-CoA (n-C8:0CoA) | cytosol | - | Soil802|Soil802.peg.2704 or Soil802|Soil802.peg.3839 or Soil802|Soil802.peg.388 | -
MNXR109095_c | FAD + Decanoyl CoA <-> FADH2 + Trans-Dec-2-enoyl-CoA | cytosol | - | Soil802|Soil802.peg.386 or Soil802|Soil802.peg.3484 or Soil802|Soil802.peg.2441 or Soil802|Soil802.peg.2460 or Soil802|Soil802.peg.1709 or Soil802|Soil802.peg.3261 or Soil802|Soil802.peg.3436 | -
MNXR99127_c | Decanoyl-CoA (n-C10:0CoA) + H2O -> H+ + CoA + Decanoate (n-C10:0) | cytosol | - | Soil802|Soil802.peg.3251 | -
MNXR95200_c | CoA + 3-Oxododecanoyl-CoA -> Acetyl-CoA + Decanoyl CoA | cytosol | - | Soil802|Soil802.peg.289 | -
MNXR100549_c_2 | (S)-3-Hydroxyoctadecanoyl-CoA + NAD+ -> H+ + NADH + 3-Oxooctadecanoyl-CoA | cytosol | - | Soil802|Soil802.peg.288 | -
MNXR100325_c | H+ + NADH + Hydroxypyruvate -> (R)-Glycerate + NAD+ | cytosol | - | Soil802|Soil802.peg.713 | -
MNXR101186_c | H2O + 2-Acyl-sn-glycero-3-phosphoethanolamine (n-C16:0) -> H+ + Hexadecanoate (n-C16:0) + Sn-Glycero-3-phosphoethanolamine | cytosol | - | Soil802|Soil802.peg.764 | -
MNXR100411_c | H2O + Sn-Glycero-3-phosphoethanolamine -> H+ + Ethanolamine + Glycerol 3-phosphate | cytosol | - | Soil802|Soil802.peg.2787 or Soil802|Soil802.peg.3044 or Soil802|Soil802.peg.3239 or Soil802|Soil802.peg.720 | -
MNXR101188_c | H2O + 2-Acyl-sn-glycero-3-phosphoethanolamine (n-C18:0) -> H+ + Octadecanoate (n-C18:0) + Sn-Glycero-3-phosphoethanolamine | cytosol | - | Soil802|Soil802.peg.764 | -
MNXR138573_c | H+ + GDP + D-Mannose 1-phosphate -> GDP-D-mannose + Phosphate | cytosol | - | Soil802|Soil802.peg.1591 or Soil802|Soil802.peg.2511 | -
MNXR100091_c | H2O + GDP-D-mannose -> H+ + D-Mannose + GDP | cytosol | - | - | -
MNXR138046_c | D-Mannose + ATP -> H+ + ADP + D-Mannose 6-phosphate | cytosol | - | - | -
MNXR138622_c | H2O + D-Mannose 6-phosphate -> D-Mannose + Phosphate | cytosol | - | Soil802|Soil802.peg.2943 | -
MNXR138640_c | D-Mannose 1-phosphate <-> D-Mannose 6-phosphate | cytosol | - | Soil802|Soil802.peg.2396 or Soil802|Soil802.peg.2475 or Soil802|Soil802.peg.3571 | -
MNXR138624_c | D-Mannonate -> H2O + 2-Dehydro-3-deoxy-D-gluconate | cytosol | - | - | -
MNXR101861_c | H2O + NAD+ -> 2 H+ + AMP + NMN | cytosol | - | Soil802|Soil802.peg.3406 or Soil802|Soil802.peg.3450 | -
MNXR101970_c | H2O + NMN -> N Ribosylnicotinamide + Phosphate | cytosol | - | - | -
MNXR104069_c | N Ribosylnicotinamide + ATP -> H+ + NMN + ADP | cytosol | - | Soil802|Soil802.peg.3725 | -
MNXR101971_c | H2O + NMN -> H+ + Alpha-D-Ribose 5-phosphate + Nicotinamide | cytosol | - | - | -
MNXR101977_c | H2O + Nicotinamide -> Ammonium + Nicotinate | cytosol | - | Soil802|Soil802.peg.3345 | -
MNXR95841_c | H+ + ATP + NMN -> Diphosphate + NAD+ | cytosol | - | Soil802|Soil802.peg.2196 | -
MNXR101969_c | H2O + NMN -> 2 Ammonium + Nicotinate D-ribonucleotide | cytosol | - | Soil802|Soil802.peg.3158 | -
MNXR103048_c | N Ribosylnicotinamide + Phosphate -> H+ + Nicotinamide + Alpha-D-Ribose 1-phosphate | cytosol | - | Soil802|Soil802.peg.2474 | -
MNXR106899_c | N Ribosylnicotinamide + H2O -> H+ + Nicotinamide + D-Ribose | cytosol | - | Soil802|Soil802.peg.2659 | -
MNXR101870_c | H+ + NADH + Ubiquinone -> Ubiquinol + NAD+ | cytosol | - | Soil802|Soil802.peg.3920 and Soil802|Soil802.peg.3921 and Soil802|Soil802.peg.3922 and Soil802|Soil802.peg.3923 and Soil802|Soil802.peg.3924 and Soil802|Soil802.peg.3925 and Soil802|Soil802.peg.3926 and Soil802|Soil802.peg.3928 and Soil802|Soil802.peg.3929 and Soil802|Soil802.peg.3930 and Soil802|Soil802.peg.3931 and Soil802|Soil802.peg.3932 and Soil802|Soil802.peg.3933 | -
MNXR101871_c | H+ + NADH + Menaquinone 7 -> Menaquinol 7 + NAD+ | cytosol | - | Soil802|Soil802.peg.1867 | -
MNXR101872_c | H+ + NADH + Ubiquinone-8 -> Ubiquinol-8 + NAD+ | cytosol | - | Soil802|Soil802.peg.1867 or (Soil802|Soil802.peg.3920 and Soil802|Soil802.peg.3921 and Soil802|Soil802.peg.3922 and Soil802|Soil802.peg.3923 and Soil802|Soil802.peg.3924 and Soil802|Soil802.peg.3925 and Soil802|Soil802.peg.3926 and Soil802|Soil802.peg.3928 and Soil802|Soil802.peg.3929 and Soil802|Soil802.peg.3930 and Soil802|Soil802.peg.3931 and Soil802|Soil802.peg.3932 and Soil802|Soil802.peg.3933) | -
MNXR101882_c | ATP + NAD+ -> H+ + NADP+ + ADP | cytosol | - | Soil802|Soil802.peg.2939 | -
MNXR101891_c | H+ + Ubiquinone-8 + NADPH -> Ubiquinol-8 + NADP+ | cytosol | - | Soil802|Soil802.peg.2603 | -
MNXR101898_c | NADPH + NAD+ -> NADH + NADP+ | cytosol | - | Soil802|Soil802.peg.1074 and Soil802|Soil802.peg.1075 | -
MNXR96119_c | ATP + GDP <-> GTP + ADP | cytosol | - | Soil802|Soil802.peg.3192 | -
MNXR101948_c | H+ <-> | cytosol | - | none (spontaneous) | -
MNXR101949_c | H+ + Ammonium hydroxide <-> Ammonium + H2O | cytosol | - | - | -
MNXR102010_c | H+ + NADH + O2 -> Hydrogen peroxide + NAD+ | cytosol | - | Soil802|Soil802.peg.3570 | -
MNXR102034_c | H2O + CMP -> Cytidine + Phosphate | cytosol | - | Soil802|Soil802.peg.3354 | -
MNXR97039_c | H+ + H2O + Cytidine -> Ammonium + Uridine | cytosol | - | Soil802|Soil802.peg.2501 | -
MNXR97040_c | H2O + Cytidine -> D-Ribose + Cytosine | cytosol | - | Soil802|Soil802.peg.1661 or Soil802|Soil802.peg.2659 | -
MNXR97041_c | ATP + Cytidine -> H+ + CMP + ADP | cytosol | - | Soil802|Soil802.peg.889 | -
MNXR97042_c | Cytidine + GTP -> H+ + GDP + CMP | cytosol | - | Soil802|Soil802.peg.889 | -
MNXR102037_c | AMP + H2O -> Adenosine + Phosphate | cytosol | - | Soil802|Soil802.peg.3354 | -
MNXR96131_c | H2O + ATP -> H+ + ADP + Phosphate | cytosol | - | Soil802|Soil802.peg.1444 or Soil802|Soil802.peg.1880 or Soil802|Soil802.peg.526 | -
MNXR102043_c | H2O + GTP -> H+ + GDP + Phosphate | cytosol | - | Soil802|Soil802.peg.1880 | -
MNXR102052_c | H2O + GTP -> H+ + Diphosphate + GMP | cytosol | - | Soil802|Soil802.peg.2609 or Soil802|Soil802.peg.2729 | -
MNXR102054_c | H2O + ATP -> H+ + Diphosphate + AMP | cytosol | - | Soil802|Soil802.peg.2729 | -
MNXR102058_c | H2O + GTP -> Inorganic triphosphate + Guanosine | cytosol | - | Soil802|Soil802.peg.3070 | -
MNXR102190_c | H+ + Orotidine 5'-phosphate -> CO2 + UMP | cytosol | - | Soil802|Soil802.peg.2897 | -
MNXR102356_e | H2O + 1,2-dioctadec-11-enoyl-sn-glycerol 3-phosphate -> 1,2-Diacyl-sn-glycerol (dioctadec-11-enoyl, n-C18:1) + Phosphate | extracellular space | - | - | -
MNXR102509_c | ATP + D-Tagatose 6-phosphate -> H+ + D-Tagatose 1,6-biphosphate + ADP | cytosol | - | Soil802|Soil802.peg.1960 | -
MNXR102563_e | H2O + Phosphatidylglycerophosphate (dihexadecanoyl, n-C16:0) -> Phosphatidylglycerol (dihexadecanoyl, n-C16:0) + Phosphate | extracellular space | - | - | -
MNXR102984_e | H2O + Phosphatidylglycerol (dihexadecanoyl, n-C16:0) -> H+ + Hexadecanoate (n-C16:0) + 2-Acyl-sn-glycero-3-phosphoglycerol (n-C16:0) | extracellular space | - | - | -
MNXR103006_e | H2O + Phosphatidylglycerol (dihexadecanoyl, n-C16:0) -> H+ + Hexadecanoate (n-C16:0) + 1-Acyl-sn-glycero-3-phosphoglycerol (n-C16:0) | extracellular space | - | - | -
MNXR101158_e | H2O + 1-Acyl-sn-glycero-3-phosphoglycerol (n-C16:0) -> H+ + Hexadecanoate (n-C16:0) + Glycerophosphoglycerol | extracellular space | - | - | -
MNXR102974_e | H2O + Phosphatidylethanolamine (didodecanoyl, n-C12:0) -> H+ + Dodecanoate (n-C12:0) + 2-Acyl-sn-glycero-3-phosphoethanolamine (n-C12:0) | extracellular space | - | - | -
MNXR102975_e | H2O + Phosphatidylethanolamine (ditetradecanoyl, n-C14:0) -> H+ + Tetradecanoate (n-C14:0) + 2-Acyl-sn-glycero-3-phosphoethanolamine (n-C14:0) | extracellular space | - | - | -
MNXR102976_e | H2O + Phosphatidylethanolamine (ditetradec-7-enoyl, n-C14:1) -> H+ + 2-Acyl-sn-glycero-3-phosphoethanolamine (n-C14:1) + Tetradecenoate (n-C14:1) | extracellular space | - | - | -
MNXR102977_e | H2O + Phosphatidylethanolamine (dihexadecanoyl, n-C16:0) -> H+ + Hexadecanoate (n-C16:0) + 2-Acyl-sn-glycero-3-phosphoethanolamine (n-C16:0) | extracellular space | - | - | -
MNXR102979_e | H2O + Phosphatidylethanolamine (dioctadecanoyl, n-C18:0) -> H+ + Octadecanoate (n-C18:0) + 2-Acyl-sn-glycero-3-phosphoethanolamine (n-C18:0) | extracellular space | - | - | -
MNXR102980_e | H2O + Phosphatidylethanolamine (dioctadec-11-enoyl, n-C18:1) -> H+ + Octadecenoate (n-C18:1) + 2-Acyl-sn-glycero-3-phosphoethanolamine (n-C18:1) | extracellular space | - | - | -
MNXR102983_e | H2O + Phosphatidylglycerol (ditetradec-7-enoyl, n-C14:1) -> H+ + 2-Acyl-sn-glycero-3-phosphoglycerol (n-C14:1) + Tetradecenoate (n-C14:1) | extracellular space | - | - | -
MNXR102985_e | H2O + Phosphatidylglycerol (dihexadec-9-enoyl, n-C16:1) -> H+ + 2-Acyl-sn-glycero-3-phosphoglycerol (n-C16:1) + Hexadecenoate (n-C16:1) | extracellular space | - | - | -
MNXR102986_e | H2O + Phosphatidylglycerol (dioctadecanoyl, n-C18:0) -> H+ + 2-Acyl-sn-glycero-3-phosphoglycerol (n-C18:0) + Octadecanoate (n-C18:0) | extracellular space | - | - | -
MNXR102987_e | Phosphatidylglycerol (dioctadec-11-enoyl, n-C18:1) + H2O -> H+ + Octadecenoate (n-C18:1) + 2-Acyl-sn-glycero-3-phosphoglycerol (n-C18:1) | extracellular space | - | - | -
MNXR100808_c | Diphosphate + H2O -> H+ + 2 Phosphate | cytosol | - | Soil802|Soil802.peg.1297 or Soil802|Soil802.peg.3997 | -
MNXR103113_c | Diphosphate + ATP -> Inorganic triphosphate + ADP | cytosol | - | Soil802|Soil802.peg.1572 or Soil802|Soil802.peg.303 | -
MNXR103114_c | ATP + Phosphate -> Diphosphate + ADP | cytosol | - | Soil802|Soil802.peg.303 | -
MNXR103159_c | Methanol + Hydrogen peroxide -> 2 H2O + Formaldehyde | cytosol | - | Soil802|Soil802.peg.1080 | -
MNXR103394_c | H+ + Ubiquinone + NADPH -> Ubiquinol + NADP+ | cytosol | - | Soil802|Soil802.peg.1409 | -
MNXR104240_c | H+ + ATP + Sulfate -> Diphosphate + Adenosine 5'-phosphosulfate | cytosol | - | Soil802|Soil802.peg.587 and Soil802|Soil802.peg.588 | -
MNXR95159_c | Adenosine 5'-phosphosulfate + ATP -> H+ + 3'-Phosphoadenylyl sulfate + ADP | cytosol | - | Soil802|Soil802.peg.2737 or (Soil802|Soil802.peg.587 and Soil802|Soil802.peg.588) | -
MNXR104241_c | H2O + ATP + GTP + Sulfate -> Diphosphate + Adenosine 5'-phosphosulfate + GDP + Phosphate | cytosol | - | Soil802|Soil802.peg.3621 or (Soil802|Soil802.peg.587 and Soil802|Soil802.peg.588) | -
MNXR104300_c | N-Succinyl-LL-2,6-diaminoheptanedioate + H2O -> Succinate + LL-2,6-Diaminoheptanedioate | cytosol | - | Soil802|Soil802.peg.165 or Soil802|Soil802.peg.3511 or Soil802|Soil802.peg.3949 or Soil802|Soil802.peg.547 | -
MNXR104630_c | Ubiquinone-8 + FADH2 -> H+ + Ubiquinol-8 + FAD | cytosol | - | Soil802|Soil802.peg.2951 or (Soil802|Soil802.peg.2517 and Soil802|Soil802.peg.2950) or Soil802|Soil802.peg.2518 or Soil802|Soil802.peg.2515 or Soil802|Soil802.peg.2516 | -
MNXR106659_c | NADP+ + Pretyrosine -> CO2 + NADPH + L-Tyrosine | cytosol | - | Soil802|Soil802.peg.433 | -
MNXR141834_c | 3 H2O + GTP -> 3 H+ + Diphosphate + Formate + 2 5 Diamino 6 5 phosphoribosylamino 4 pyrimidineone | cytosol | - | Soil802|Soil802.peg.3382 or Soil802|Soil802.peg.2880 | -
MNXR141996_c | H+ + H2O + 2 5 Diamino 6 5 phosphoribosylamino 4 pyrimidineone -> Ammonium + 5-Amino-6-(5'-phosphoribosylamino)uracil | cytosol | - | (Soil802|Soil802.peg.2883 and Soil802|Soil802.peg.3381) or Soil802|Soil802.peg.2883 | -
MNXR96455_c | 2 Hydrogen peroxide -> 2 H2O + O2 | cytosol | - | Soil802|Soil802.peg.1674 or Soil802|Soil802.peg.1080 | -
MNXR109344_c | H2O + Arbutin 6P -> Quinol + Beta D glucose 6 phosphate | cytosol | - | Soil802|Soil802.peg.2565 | -
MNXR134508_c | 2 3 Dihydroxy 3 methylvalerate -> H2O + (S)-3-Methyl-2-oxopentanoate | cytosol | - | Soil802|Soil802.peg.1983 | -
MNXR141961_c | H+ + ADP + deoxyribose 5 phosphate <-> Deoxyribose + ATP | cytosol | - | Soil802|Soil802.peg.2658 | -
MNXR126494_c | Deoxyribose + ATP -> H+ + 2-Deoxy-D-ribose 5-phosphate + ADP | cytosol | - | Soil802|Soil802.peg.2723 | -
MNXR142315_c | H+ + H2O + L 2 Lysophosphatidylethanolamine -> Octadecanoate (n-C18:0) + Glycerophosphoethanolamine | cytosol | - | Soil802|Soil802.peg.764 | -
MNXR100010_c | Stachyose + H2O -> D-Galactose + Raffinose | cytosol | - | Soil802|Soil802.peg.2523 or Soil802|Soil802.peg.3778 | -
MNXR103419_c | H2O + Raffinose -> Sucrose + D-Galactose | cytosol | - | Soil802|Soil802.peg.3778 | -
MNXR138841_c | Sucrose + H2O -> D-Glucose + D-Fructose | cytosol | - | Soil802|Soil802.peg.1779 or Soil802|Soil802.peg.1802 or Soil802|Soil802.peg.3771 | -
MNXR139979_c | 2 Sucrose + H2O -> beta-D-fructofuranose + D-glucopyranose | cytosol | - | Soil802|Soil802.peg.3238 or Soil802|Soil802.peg.899 or Soil802|Soil802.peg.3297 or Soil802|Soil802.peg.3772 or Soil802|Soil802.peg.1802 | -
MNXR138738_c | H2O + Raffinose -> Melibiose + D-Fructose | cytosol | - | Soil802|Soil802.peg.1802 or Soil802|Soil802.peg.3771 | -
MNXR139103_c | H2O + Raffinose -> Melibiose + D-Fructose | cytosol | - | Soil802|Soil802.peg.888 or Soil802|Soil802.peg.3772 or Soil802|Soil802.peg.3898 or Soil802|Soil802.peg.3771 or Soil802|Soil802.peg.1802 | -
MNXR97418_c | Ubiquinone-8 + (S)-Dihydroorotate -> Ubiquinol-8 + Orotate | cytosol | - | Soil802|Soil802.peg.2899 and Soil802|Soil802.peg.2898 | -
MNXR138966_c | Fe2+ + Protoporphyrin <-> 2 H+ + Heme | cytosol | - | Soil802|Soil802.peg.257 | -
MNXR107913_c | H+ + ALCTT + NADPH <-> NADP+ + 2 3 Dihydroxy isovalerate | cytosol | - | Soil802|Soil802.peg.1986 | -
MNXR106867_c | 2 3 Dihydroxy isovalerate -> H2O + 3-Methyl-2-oxobutanoate | cytosol | - | Soil802|Soil802.peg.1983 | -
MNXR106658_c | Pretyrosine + NAD+ -> NADH + CO2 + L-Tyrosine | cytosol | - | Soil802|Soil802.peg.433 | -
MNXR139975_c | H2O -> Glycogen + D-glucopyranose | cytosol | - | Soil802|Soil802.peg.636 | -
MNXR100088_c | ATP + GDP -> Guanosine 3',5'-bis(diphosphate) + AMP | cytosol | - | Soil802|Soil802.peg.420 | -
MNXR103109_c | Guanosine 3',5'-bis(diphosphate) + H2O -> Diphosphate + GDP | cytosol | - | Soil802|Soil802.peg.2729 | -
MNXR100457_c | ATP + GTP -> AMP + Guanosine 3'-diphosphate 5'-triphosphate | cytosol | - | Soil802|Soil802.peg.420 | -
MNXR100094_c | Guanosine 3'-diphosphate 5'-triphosphate + H2O -> H+ + Diphosphate + GTP | cytosol | - | Soil802|Soil802.peg.420 | -
MNXR100099_c | Guanosine 3'-diphosphate 5'-triphosphate + H2O -> H+ + Guanosine 3',5'-bis(diphosphate) + Phosphate | cytosol | - | Soil802|Soil802.peg.3997 or Soil802|Soil802.peg.2718 | -
MNXR140778_c | H2O + linamarin -> 2-hydroxy-2-methylpropanenitrile + D-glucopyranose | cytosol | - | Soil802|Soil802.peg.166 or Soil802|Soil802.peg.145 | -
MNXR122012_c | an [apo BCAA dehydrogenase E2 protein] N6-dihydrolipoyl-L-lysine + NAD+ <-> H+ + NADH + an [apo BCAA dehydrogenase E2 protein] N6-lipoyl-L-lysine | cytosol | - | Soil802|Soil802.peg.155 | -
MNXR122930_c | H+ + NADH + a (2E)-dec-2-enoyl-[acp] -> Decanoyl ACP + NAD+ | cytosol | - | Soil802|Soil802.peg.577 | -
MNXR106950_c | HMG CoA -> Acetoacetate + Acetyl-CoA | cytosol | - | Soil802|Soil802.peg.1740 | -
MNXR112370_c | H+ + NADPH + 2,5-didehydro-D-gluconate -> 2-keto-L-gulonate + NADP+ | cytosol | - | Soil802|Soil802.peg.473 | -
MNXR123252_c | O2 + (S)-2-hydroxyglutarate -> 2-Oxoglutarate + Hydrogen peroxide | cytosol | - | Soil802|Soil802.peg.3570 | -
MNXR94789_c | ATP + 2-Dehydro-D-gluconate -> H+ + 6-Phospho-2-dehydro-D-gluconate + ADP | cytosol | - | Soil802|Soil802.peg.3786 | -
MNXR106570_c | H2O + Aldehydes + NAD+ -> 2 H+ + NADH + 3 a fatty acid | cytosol | - | Soil802|Soil802.peg.2486 or Soil802|Soil802.peg.3719 | -
MNXR106615_c | H2O + Aldehydes + NADP+ -> 2 H+ + NADPH + 3 a fatty acid | cytosol | - | Soil802|Soil802.peg.2486 or Soil802|Soil802.peg.3719 | -
MNXR122568_c | H+ + (2S)-Methylsuccinyl-CoA + an oxidized electron-transfer flavoprotein -> 2-methylfumaryl-CoA + a reduced electron-transfer flavoprotein | cytosol | - | Soil802|Soil802.peg.3484 | -
MNXR101375_c | H+ + GTP + alpha-D-mannose 1-phosphate -> Diphosphate + 2 GDP-D-mannose | cytosol | - | Soil802|Soil802.peg.2511 | -
MNXR108783_c | 2-hydroxy-4-carboxymuconate semialdehyde hemiacetal + NADP+ -> H+ + 2-pyrone-4,6-dicarboxylate + NADPH | cytosol | - | Soil802|Soil802.peg.3711 | -
MNXR108782_c | 2-hydroxy-4-carboxymuconate semialdehyde hemiacetal + NAD+ <-> H+ + NADH + 2-pyrone-4,6-dicarboxylate | cytosol | - | Soil802|Soil802.peg.3711 | -
MNXR123242_c | 2 Ubiquinol + O2 -> 2 Ubiquinone + 2 H2O | cytosol | - | Soil802|Soil802.peg.1346 or Soil802|Soil802.peg.1347 | -
RXN-19778_c | Ubiquinol + Hydrogen peroxide -> Ubiquinone + 2 H2O | cytosol | - | Soil802|Soil802.peg.1346 or Soil802|Soil802.peg.1347 | -
MNXR110837_c | (2R)-3-sulfolactate + NAD+ <-> H+ + NADH + 3-sulfopyruvate | cytosol | - | Soil802|Soil802.peg.1422 or Soil802|Soil802.peg.3851 | -
MNXR110838_c | NADP+ + (2R)-3-sulfolactate <-> H+ + 3-sulfopyruvate + NADPH | cytosol | - | Soil802|Soil802.peg.1422 | -
MNXR106753_c | CoA + ATP + Propionate -> Diphosphate + AMP + Propanoyl-CoA | cytosol | - | Soil802|Soil802.peg.1108 or Soil802|Soil802.peg.1208 | -
MNXR101729_c | alpha-D-mannose 1-phosphate <-> CPD-15979 | cytosol | - | Soil802|Soil802.peg.2396 | -
MNXR107787_c | H2O + Sorbitol 6 phosphate -> D-sorbitol + Phosphate | cytosol | - | Soil802|Soil802.peg.934 | -
MNXR114895_c | D-sorbitol + NADP+ <-> H+ + L-Sorbose + NADPH | cytosol | - | Soil802|Soil802.peg.1150 or Soil802|Soil802.peg.1662 | -
MNXR138830_c | FAD + D-sorbitol <-> FADH2 + L-Sorbose | cytosol | - | Soil802|Soil802.peg.3862 or Soil802|Soil802.peg.1998 | -
R11620_c | O2 + D-sorbitol -> Hydrogen peroxide + alpha-D-glucopyranose | cytosol | - | Soil802|Soil802.peg.3739 | -
MNXR97424_c | (S)-Dihydroorotate + NAD+ -> H+ + NADH + Orotate | cytosol | - | Soil802|Soil802.peg.2898 or Soil802|Soil802.peg.2899 | -
MNXR107343_c | H2O + D mannitol 1 phosphate -> D Mannitol + Phosphate | cytosol | - | Soil802|Soil802.peg.934 | -
MNXR99561_c | 4 H+ + 4 Fe2+ + O2 -> 4 Fe3+ + 2 H2O | cytosol | - | Soil802|Soil802.peg.1885 or Soil802|Soil802.peg.1477 | -
MNXR106443_c | H2O + NADP+ + 2,5-dioxopentanoate -> 2 H+ + 2-Oxoglutarate + NADPH | cytosol | - | Soil802|Soil802.peg.3719 or Soil802|Soil802.peg.3867 or Soil802|Soil802.peg.3850 or Soil802|Soil802.peg.2124 or Soil802|Soil802.peg.2486 or Soil802|Soil802.peg.3840 or Soil802|Soil802.peg.3832 or Soil802|Soil802.peg.3753 or Soil802|Soil802.peg.1102 or Soil802|Soil802.peg.1997 or Soil802|Soil802.peg.3696 or Soil802|Soil802.peg.3833 or Soil802|Soil802.peg.3693 or Soil802|Soil802.peg.2131 or Soil802|Soil802.peg.2646 or Soil802|Soil802.peg.985 | -
MNXR95958_c | H+ + Pretyrosine -> CO2 + H2O + L-Phenylalanine | cytosol | - | Soil802|Soil802.peg.703 | -
MNXR126077_c | H2O + NAD+ + L-Phenylalanine -> H+ + NADH + 2 Ammonium + 3-phenyl-2-oxopropanoate | cytosol | - | Soil802|Soil802.peg.1523 | -
MNXR140108_c | H2O + 2 maltose 6 phosphate -> 2 D-Glucose 6-phosphate + D-glucopyranose | cytosol | - | Soil802|Soil802.peg.2565 | -
MNXR100336_c | H+ + Hydroxypyruvate + NADPH -> (R)-Glycerate + NADP+ | cytosol | - | Soil802|Soil802.peg.1987 or Soil802|Soil802.peg.1190 or Soil802|Soil802.peg.3241 | -
MNXR96223_c | CoA + Benzoate + ATP -> Diphosphate + AMP + Benzoyl-CoA | cytosol | - | Soil802|Soil802.peg.1175 or Soil802|Soil802.peg.3407 | -
MNXR94784_c | H+ + 2-Dehydro-D-gluconate + NADPH -> D-Gluconate + NADP+ | cytosol | - | Soil802|Soil802.peg.1987 | -
MNXR104279_c | Sedoheptulose 1 7 bisphosphate + H2O -> 2 Sedoheptulose 7-phosphate + Phosphate | cytosol | - | Soil802|Soil802.peg.3565 | -
MNXR139904_c | H+ + NADH + biphenyl + O2 -> NAD+ + cis-3-phenylcyclohexa-3,5-diene-1,2-diol | cytosol | - | Soil802|Soil802.peg.3177 | -
MNXR109437_c | H+ + biphenyl + O2 + NADPH <-> NADP+ + cis-3-phenylcyclohexa-3,5-diene-1,2-diol | cytosol | - | Soil802|Soil802.peg.3177 | -
MNXR95188_c | D-arabinitol + NAD+ -> H+ + NADH + D-Xylulose | cytosol | - | Soil802|Soil802.peg.1150 or Soil802|Soil802.peg.1662 | -
MNXR110843_c | D-arabinitol + NADP+ <-> H+ + D-Xylulose + NADPH | cytosol | - | Soil802|Soil802.peg.471 | -
MNXR113840_c | NAD+ + (R,S)-2,3-butanediol <-> H+ + NADH + (S)-acetoin | cytosol | - | Soil802|Soil802.peg.1608 or Soil802|Soil802.peg.471 or Soil802|Soil802.peg.1506 | -
MNXR113841_c | NAD+ + (R,S)-2,3-butanediol <-> H+ + NADH + R Acetoin | cytosol | - | Soil802|Soil802.peg.3862 or Soil802|Soil802.peg.3256 or Soil802|Soil802.peg.1998 or Soil802|Soil802.peg.578 or Soil802|Soil802.peg.363 or Soil802|Soil802.peg.3789 | -
MNXR95419_c | R Acetoin + NAD+ -> H+ + NADH + Diacetyl | cytosol | - | Soil802|Soil802.peg.1278 | -
MNXR112524_c | H+ + NADH + Diacetyl -> (S)-acetoin + NAD+ | cytosol | - | Soil802|Soil802.peg.3862 or Soil802|Soil802.peg.3256 or Soil802|Soil802.peg.1998 or Soil802|Soil802.peg.578 or Soil802|Soil802.peg.363 or Soil802|Soil802.peg.3789 | -
MNXR95421_c | NADP+ + R Acetoin -> H+ + Diacetyl + NADPH | cytosol | - | Soil802|Soil802.peg.1278 | -
MNXR100722_c | 17beta-estradiol + NAD+ <-> H+ + NADH + estrone | cytosol | - | Soil802|Soil802.peg.3862 or Soil802|Soil802.peg.1998 or Soil802|Soil802.peg.1278 | -
MNXR100715_c | 17beta-estradiol + NADP+ <-> H+ + estrone + NADPH | cytosol | - | Soil802|Soil802.peg.3862 or Soil802|Soil802.peg.1998 or Soil802|Soil802.peg.1278 | -
MNXR100698_c | NAD+ + 2 trans 4 Hydroxy L proline <-> H+ + NADH + 3 Hydroxy L 1 pyrroline 5 carboxylate | cytosol | - | Soil802|Soil802.peg.3990 | -
MNXR102616_c | 3 Hydroxy L 1 pyrroline 5 carboxylate + 2 H2O + NAD+ <-> H+ + NADH + erythro-4-hydroxy-L-glutamate | cytosol | - | Soil802|Soil802.peg.3719 or Soil802|Soil802.peg.3850 or Soil802|Soil802.peg.2486 or Soil802|Soil802.peg.3840 or Soil802|Soil802.peg.1997 or Soil802|Soil802.peg.3693 or Soil802|Soil802.peg.2131 or Soil802|Soil802.peg.2646 or Soil802|Soil802.peg.3763 or Soil802|Soil802.peg.2340 | -
MNXR105368_c | 3 Hydroxy L 1 pyrroline 5 carboxylate + 2 H2O + NADP+ <-> H+ + NADPH + erythro-4-hydroxy-L-glutamate | cytosol | - | Soil802|Soil802.peg.3719 or Soil802|Soil802.peg.3850 or Soil802|Soil802.peg.2486 or Soil802|Soil802.peg.3840 or Soil802|Soil802.peg.1997 or Soil802|Soil802.peg.3693 or Soil802|Soil802.peg.2131 or Soil802|Soil802.peg.2646 or Soil802|Soil802.peg.3763 or Soil802|Soil802.peg.2340 | -
MNXR100699_c | NADP+ + 2 trans 4 Hydroxy L proline <-> H+ + 3 Hydroxy L 1 pyrroline 5 carboxylate + NADPH | cytosol | - | Soil802|Soil802.peg.3990 | -
MNXR95866_c | ATP + molybdopterin -> N-((R)-4-Phosphopantothenoyl)-L-cysteine + ADP | cytosol | - | Soil802|Soil802.peg.2679 | -
MNXR109434_c | H+ + NADH + O2 + 4-Chlorobiphenyl <-> cis-2,3-Dihydro-2,3-dihydroxy-4'-chlorobiphenyl + NAD+ | cytosol | - | Soil802|Soil802.peg.3177 | -
MNXR109435_c | H+ + O2 + NADPH + 4-Chlorobiphenyl <-> NADP+ + cis-2,3-Dihydro-2,3-dihydroxy-4'-chlorobiphenyl | cytosol | - | Soil802|Soil802.peg.3177 | -
MNXR112588_c | H+ + NADH + trichloroethene + H2O + O2 -> 6 Chloride + Glyoxylate + NAD+ | cytosol | - | Soil802|Soil802.peg.3177 | -
MNXR113736_c | dihomocitrate <-> (-)threo-iso(homo)2citrate | cytosol | - | Soil802|Soil802.peg.2016 | -
MNXR96661_c | H2O + cis-(Homo)2-aconitate <-> (-)threo-iso(homo)2citrate | cytosol | - | Soil802|Soil802.peg.2016 | -
MNXR104018_c | dihomocitrate <-> H2O + cis-(Homo)2-aconitate | cytosol | - | Soil802|Soil802.peg.2016 | -
MNXR113737_c | trihomocitrate <-> (-)threo-iso(homo)3citrate | cytosol | - | Soil802|Soil802.peg.2016 | -
MNXR113738_c | H2O + cis-(Homo)3-aconitate <-> (-)threo-iso(homo)3citrate | cytosol | - | Soil802|Soil802.peg.2016 | -
MNXR104019_c | trihomocitrate <-> H2O + cis-(Homo)3-aconitate | cytosol | - | Soil802|Soil802.peg.2016 | -
MNXR121181_c | 2 (8S)-3',8-cyclo-7,8-dihydroguanosine 5'-triphosphate + H2O <-> Diphosphate + cyclic pyranopterin monophosphate hydrate | cytosol | - | Soil802|Soil802.peg.1830 or Soil802|Soil802.peg.581 | -
MNXR94806_c | 2-Methyl-4-amino-5-hydroxymethylpyrimidine diphosphate + H2O -> H+ + 4-Amino-2-methyl-5-phosphomethylpyrimidine + Phosphate | cytosol | - | Soil802|Soil802.peg.1729 | -
MNXR103045_c | ATP + 4-Amino-2-methyl-5-phosphomethylpyrimidine -> 2-Methyl-4-amino-5-hydroxymethylpyrimidine diphosphate + ADP | cytosol | - | - | -
MNXR100801_c | H+ + NADH + 5-Dehydro-D-gluconate <-> L-Idonate + NAD+ | cytosol | - | - | -
MNXR100802_c | L-Idonate + NADP+ -> H+ + NADPH + 5-Dehydro-D-gluconate | cytosol | - | Soil802|Soil802.peg.471 | -
MNXR115669_c | H+ + a 2,3,4-saturated fatty acyl CoA + an oxidized electron-transfer flavoprotein -> a trans-2-enoyl-CoA + a reduced electron-transfer flavoprotein | cytosol | - | Soil802|Soil802.peg.305 | -
MNXR107667_c | a trans-2-enoyl-CoA + H2O -> L-3-HYDROXYACYL-COA | cytosol | - | Soil802|Soil802.peg.288 | -
MNXR100551_c | L-3-HYDROXYACYL-COA + NAD+ <-> H+ + NADH + a 2,3,4-saturated 3-oxoacyl-CoA | cytosol | - | Soil802|Soil802.peg.288 or Soil802|Soil802.peg.3838 | -
MNXR115993_c | CoA + a 2,3,4-saturated 3-oxoacyl-CoA -> Acetyl-CoA + a 2,3,4-saturated fatty acyl CoA | cytosol | - | Soil802|Soil802.peg.289 | -
MNXR116657_c | O2 + a 2,3,4-saturated fatty acyl CoA -> a trans-2-enoyl-CoA + Hydrogen peroxide | cytosol | - | Soil802|Soil802.peg.386 | -
MNXR116969_c | NAD+ + a glutaryl-[acp] methyl ester <-> H+ + NADH + an enoylglutaryl-[acp] methyl ester | cytosol | - | Soil802|Soil802.peg.577 | -
MNXR97906_c | H+ + NADPH + an enoylglutaryl-[acp] methyl ester <-> NADP+ + a glutaryl-[acp] methyl ester | cytosol | - | Soil802|Soil802.peg.577 | -
MNXR116970_c | a pimeloyl-[acp] methyl ester + NAD+ <-> H+ + NADH + an enoylpimeloyl-[acp] methyl ester | cytosol | - | Soil802|Soil802.peg.577 | -
MNXR97945_c | H+ + NADPH + an enoylpimeloyl-[acp] methyl ester <-> a pimeloyl-[acp] methyl ester + NADP+ | cytosol | - | Soil802|Soil802.peg.577 | -
MNXR107197_c | testosterone + NAD+ <-> H+ + NADH + androst-4-ene-3,17-dione | cytosol | - | Soil802|Soil802.peg.3862 or Soil802|Soil802.peg.1998 or Soil802|Soil802.peg.1278 | -
MNXR107199_c | H+ + androst-4-ene-3,17-dione + NADPH -> testosterone + NADP+ | cytosol | - | Soil802|Soil802.peg.3862 or Soil802|Soil802.peg.1998 or Soil802|Soil802.peg.1278 | -
MNXR107719_c | NADP+ + dTDP-L-pneumose <-> H+ + dTDP 4 oxo L rhamnose + NADPH | cytosol | - | Soil802|Soil802.peg.1190 | -
MNXR113555_c | H+ + NADH + dTDP 4 oxo L rhamnose -> dTDP-L-pneumose + NAD+ | cytosol | - | Soil802|Soil802.peg.1190 | -